P3_C4 (Mvgnu/glyclact): Transport (part 1 of 2)
Organism: an organism or community that the file does not name
201 reactions and 254 genes.
The model file names no subsystems; reactions are grouped by the subsystem or pathway that their identifiers have in BiGG, VMH, KEGG or MetaCyc, so a group may be only a fragment of its pathway.

- 2 Hydroxymethyl phenol [extracellular space] + H+ [extracellular space] <-> 2 Hydroxymethyl phenol [cytosol] + H+ [cytosol]. 2  hydroxymethyl phenol transport inout via proton symport, no gene assigned.
- 2-Phosphoglycolate [extracellular space] + H+ [extracellular space] <-> 2-Phosphoglycolate [cytosol] + H+ [cytosol]. 2 Phosphoglycolate transport inout via proton symport, no gene assigned.
- 3 AMP [extracellular space] + H+ [extracellular space] -> 3 AMP [cytosol] + H+ [cytosol]. 3  AMP transport inout via proton symport, no gene assigned.
- 3 CMP [extracellular space] + H+ [extracellular space] -> 3 CMP [cytosol] + H+ [cytosol]. 3  CMP transport in via proton symport, no gene assigned.
- 3 UMP [extracellular space] + H+ [extracellular space] -> 3 UMP [cytosol] + H+ [cytosol]. 3  UMP transport in via proton symport, no gene assigned.
- N-Acetyl-D-glucosamine [extracellular space] + Phosphoenolpyruvate [cytosol] -> N-Acetyl-D-glucosamine 6-phosphate [cytosol] + Pyruvate [cytosol]. N-Acetyl-D-glucosamine transport via PEP:Pyr PTS, encoded by ACBEEBDG_02631 or (ACBEEBDG_01226 and ACBEEBDG_01227 and ACBEEBDG_04286).
- D-Galactose [extracellular space] + Phosphoenolpyruvate [cytosol] <-> D-Galactose 6-phosphate [cytosol] + Pyruvate [cytosol]. Galactose transport via PTS, no gene assigned.
- Ala-Gln [extracellular space] + ATP [cytosol] + H2O [cytosol] -> ADP [cytosol] + Ala-Gln [cytosol] + H+ [cytosol] + Phosphate [cytosol]. Dipeptide transport via ABC system ala-gln, encoded by ACBEEBDG_04485.
- L-alanylglycine [extracellular space] + ATP [cytosol] + H2O [cytosol] -> ADP [cytosol] + L-alanylglycine [cytosol] + H+ [cytosol] + Phosphate [cytosol]. Dipeptide transport via ABC system ala-gly, encoded by ACBEEBDG_04485.
- Ala-His [extracellular space] + ATP [cytosol] + H2O [cytosol] -> ADP [cytosol] + Ala-His [cytosol] + H+ [cytosol] + Phosphate [cytosol]. Dipeptide transport via ABC system ala-his, encoded by ACBEEBDG_04485.
- Ala-Leu [extracellular space] + ATP [cytosol] + H2O [cytosol] -> ADP [cytosol] + Ala-Leu [cytosol] + H+ [cytosol] + Phosphate [cytosol]. Dipeptide transport via ABC system ala-leu, encoded by ACBEEBDG_04485.
- Ala-L-Thr-L [extracellular space] + ATP [cytosol] + H2O [cytosol] -> ADP [cytosol] + Ala-L-Thr-L [cytosol] + H+ [cytosol] + Phosphate [cytosol]. Dipeptide transport via ABC system ala-thr, encoded by ACBEEBDG_04485.
- L-Alanine [extracellular space] + ATP [cytosol] + H2O [cytosol] -> ADP [cytosol] + L-Alanine [cytosol] + H+ [cytosol] + Phosphate [cytosol]. L-alanine transport via ABC system, encoded by ACBEEBDG_01333 or ACBEEBDG_02594 or ACBEEBDG_04202 or ACBEEBDG_05885 or (ACBEEBDG_00391 and ACBEEBDG_00392 and ACBEEBDG_00393).
- Arbutin [extracellular space] + Phosphoenolpyruvate [cytosol] -> Arbutin 6-phosphate [cytosol] + Pyruvate [cytosol]. Arbutin transport via PEPPyr PTS, encoded by ACBEEBDG_01226 and ACBEEBDG_01227.
- L-Arabinose [extracellular space] + ATP [cytosol] + H2O [cytosol] -> ADP [cytosol] + L-Arabinose [cytosol] + H+ [cytosol] + Phosphate [cytosol]. L-arabinose transport via ABC system (EC 3.6.3.17), encoded by ACBEEBDG_02168 and ACBEEBDG_05131 and ACBEEBDG_06689.
- L-Arabinose [extracellular space] + H+ [extracellular space] -> L-Arabinose [cytosol] + H+ [cytosol]. L-arabinose transport via proton symport, encoded by ACBEEBDG_07014.
- L-Aspartate [extracellular space] + ATP [cytosol] + H2O [cytosol] -> ADP [cytosol] + L-Aspartate [cytosol] + H+ [cytosol] + Phosphate [cytosol]. L-aspartate transport via ABC system (EC 3.6.3.21), encoded by ACBEEBDG_01333 or ACBEEBDG_02594 or ACBEEBDG_04202 or ACBEEBDG_05885 or (ACBEEBDG_04202 and ACBEEBDG_04204).
- L-Aspartate [extracellular space] + H+ [extracellular space] -> L-Aspartate [cytosol] + H+ [cytosol]. L aspartate reversible transport via proton symport, encoded by ACBEEBDG_00503 or ACBEEBDG_00822.
- Beta-Alanine [extracellular space] + H+ [extracellular space] -> Beta-Alanine [cytosol] + H+ [cytosol]. Beta Alanine transport in via proton symport, encoded by ACBEEBDG_00837.
- ATP [cytosol] + Biotin [extracellular space] + H2O [cytosol] -> ADP [cytosol] + Biotin [cytosol] + H+ [cytosol] + Phosphate [cytosol]. Biotin ABC transporter, encoded by ACBEEBDG_05430 and ACBEEBDG_06507 and ACBEEBDG_06508 and ACBEEBDG_06509.
- ATP [cytosol] + Butanesulfonate [extracellular space] + H2O [cytosol] -> ADP [cytosol] + Butanesulfonate [cytosol] + H+ [cytosol] + Phosphate [cytosol]. Butanesulfonate transport via ABC system, encoded by ACBEEBDG_03866 and ACBEEBDG_03867 and ACBEEBDG_03868.
- ATP [cytosol] + Cadmium [cytosol] + H2O [cytosol] -> ADP [cytosol] + Cadmium [extracellular space] + H+ [cytosol] + Phosphate [cytosol]. Cadmium transport out via ABC system (EC 3.6.3.3, 3.6.3.46), encoded by ACBEEBDG_04258 or ACBEEBDG_04620.
- Cadmium [cytosol] + H+ [extracellular space] + Potassium [extracellular space] -> Cadmium [extracellular space] + H+ [cytosol] + Potassium [cytosol]. Cadminum transport out via antiport, encoded by ACBEEBDG_00542.
- Potassium [extracellular space] <-> Potassium [cytosol]. Potassium transport via uniport (facilitated diffusion), encoded by ACBEEBDG_02862 or ACBEEBDG_07280.
- ATP [cytosol] + Choline [extracellular space] + H2O [cytosol] -> ADP [cytosol] + Choline [cytosol] + H+ [cytosol] + Phosphate [cytosol]. Choline transport via ABC system, encoded by ACBEEBDG_03078 or ACBEEBDG_04060 or ACBEEBDG_07590 or (ACBEEBDG_06247 and ACBEEBDG_06574).
- ATP [cytosol] + Choline sulfate [extracellular space] + H2O [cytosol] -> ADP [cytosol] + Choline sulfate [cytosol] + H+ [cytosol] + Phosphate [cytosol]. Choline sulfate transport in via ABC system, encoded by ACBEEBDG_04060 or ACBEEBDG_07590.
- ATP [cytosol] + L-Carnitine [extracellular space] + H2O [cytosol] -> ADP [cytosol] + L-Carnitine [cytosol] + H+ [cytosol] + Phosphate [cytosol]. L-carnitine transport via ABC system, encoded by ACBEEBDG_04060 or ACBEEBDG_07590.
- Chromate [cytosol] + H+ [extracellular space] -> Chromate [extracellular space] + H+ [cytosol]. Chromate transport out via proton antiport, encoded by ACBEEBDG_05856 or ACBEEBDG_05857.
- ATP [cytosol] + Crotonobetaine [extracellular space] + H2O [cytosol] -> ADP [cytosol] + Crotonobetaine [cytosol] + H+ [cytosol] + Phosphate [cytosol]. Crotonobetaine transport in via ABC system, encoded by ACBEEBDG_00087 or ACBEEBDG_04060.
- ATP [cytosol] + L-Cysteine [extracellular space] + H2O [cytosol] -> ADP [cytosol] + L-Cysteine [cytosol] + H+ [cytosol] + Phosphate [cytosol]. L-cysteine transport via ABC system (EC 3.6.3.21), encoded by ACBEEBDG_01333 or ACBEEBDG_02594 or ACBEEBDG_04202 or ACBEEBDG_05885 or (ACBEEBDG_02817 and ACBEEBDG_04202).
- Cytidine [extracellular space] + H+ [extracellular space] -> Cytidine [cytosol] + H+ [cytosol]. Cytidine transport in via proton symport, encoded by ACBEEBDG_00423 or ACBEEBDG_01574 or ACBEEBDG_02543 or ACBEEBDG_04165.
- Chloride [extracellular space] <-> Chloride [cytosol]. Major Facilitator(MFS) TCDB:2.A.1.14.6, encoded by ACBEEBDG_04009.
- ATP [cytosol] + Copper [cytosol] + H2O [cytosol] -> ADP [cytosol] + Copper [extracellular space] + H+ [cytosol] + Phosphate [cytosol]. Copper export via ATPase (EC 3.6.3.4), encoded by ACBEEBDG_00407 or ACBEEBDG_00843.
- D-Alanine [extracellular space] + H+ [extracellular space] -> D-Alanine [cytosol] + H+ [cytosol]. D-alanine transport via proton symport, encoded by ACBEEBDG_01726 or ACBEEBDG_02032 or ACBEEBDG_02698 or ACBEEBDG_04581.
- Dodecanoate (n-C12:0) [periplasm] + H+ [periplasm] -> Dodecanoate (n-C12:0) [cytosol] + H+ [cytosol]. Dodecanoate transport via proton symport, no gene assigned.
- Dextrin [extracellular space] + H+ [extracellular space] -> Dextrin [cytosol] + H+ [cytosol]. Dextrin transport in via proton symport, no gene assigned.
- Ala L asp L [extracellular space] + ATP [cytosol] + H2O [cytosol] -> ADP [cytosol] + Ala L asp L [cytosol] + H+ [cytosol] + Phosphate [cytosol]. Dipeptide transport via ABC system  ala asp, encoded by ACBEEBDG_04485 or (ACBEEBDG_06282 and ACBEEBDG_06284 and ACBEEBDG_06285 and ACBEEBDG_06286).
- ATP [cytosol] + Gly glu L [extracellular space] + H2O [cytosol] -> ADP [cytosol] + Gly glu L [cytosol] + H+ [cytosol] + Phosphate [cytosol]. Dipeptide transport via ABC system  gly glu, encoded by ACBEEBDG_04485 or (ACBEEBDG_06282 and ACBEEBDG_06284 and ACBEEBDG_06285 and ACBEEBDG_06286).
- ATP [cytosol] + H2O [cytosol] + Met L ala L C8H16N2O3S [extracellular space] -> ADP [cytosol] + H+ [cytosol] + Met L ala L C8H16N2O3S [cytosol] + Phosphate [cytosol]. Dipeptide transport via ABC system  met ala, encoded by ACBEEBDG_04485 or (ACBEEBDG_06282 and ACBEEBDG_06284 and ACBEEBDG_06285 and ACBEEBDG_06286).
- ATP [cytosol] + Gly asp L [extracellular space] + H2O [cytosol] -> ADP [cytosol] + Gly asp L [cytosol] + H+ [cytosol] + Phosphate [cytosol]. Dipeptide transport via ABC system  gly asp, encoded by ACBEEBDG_04485 or (ACBEEBDG_06282 and ACBEEBDG_06284 and ACBEEBDG_06285 and ACBEEBDG_06286).
- ATP [cytosol] + Gly pro L C7H12N2O3 [extracellular space] + H2O [cytosol] -> ADP [cytosol] + Gly pro L C7H12N2O3 [cytosol] + H+ [cytosol] + Phosphate [cytosol]. Dipeptide transport via ABC system  gly pro L, encoded by ACBEEBDG_04485 or (ACBEEBDG_06282 and ACBEEBDG_06284 and ACBEEBDG_06285 and ACBEEBDG_06286).
- ATP [cytosol] + Cys Gly [extracellular space] + H2O [cytosol] -> ADP [cytosol] + Cys Gly [cytosol] + H+ [cytosol] + Phosphate [cytosol]. Dipeptide transport via ABC system  cgly, encoded by ACBEEBDG_04485 or (ACBEEBDG_06282 and ACBEEBDG_06284 and ACBEEBDG_06285 and ACBEEBDG_06286).
- Ala L glu L [extracellular space] + ATP [cytosol] + H2O [cytosol] -> ADP [cytosol] + Ala L glu L [cytosol] + H+ [cytosol] + Phosphate [cytosol]. Dipeptide transport via ABC system  ala glu, encoded by ACBEEBDG_04485 or (ACBEEBDG_06282 and ACBEEBDG_06284 and ACBEEBDG_06285 and ACBEEBDG_06286).
- ATP [cytosol] + Gly asn L [extracellular space] + H2O [cytosol] -> ADP [cytosol] + Gly asn L [cytosol] + H+ [cytosol] + Phosphate [cytosol]. Dipeptide transport via ABC system  gly asn, encoded by ACBEEBDG_04485 or (ACBEEBDG_06282 and ACBEEBDG_06284 and ACBEEBDG_06285 and ACBEEBDG_06286).
- H+ [extracellular space] + D-Serine [extracellular space] -> H+ [cytosol] + D-Serine [cytosol]. D-serine transport via proton symport, encoded by ACBEEBDG_02032.
- ATP [cytosol] + Ethanesulfonate [extracellular space] + H2O [cytosol] -> ADP [cytosol] + Ethanesulfonate [cytosol] + H+ [cytosol] + Phosphate [cytosol]. Ethanesulfonate transport via ABC system, encoded by ACBEEBDG_03866 and ACBEEBDG_03867 and ACBEEBDG_03868.
- ATP [cytosol] + Fe2+ [extracellular space] + H2O [cytosol] -> ADP [cytosol] + Fe2+ [cytosol] + H+ [cytosol] + Phosphate [cytosol]. Iron (II) transport via ABC system, encoded by ACBEEBDG_02666 or ACBEEBDG_02667 or ACBEEBDG_02668 or ACBEEBDG_02669 or ACBEEBDG_03160 or ACBEEBDG_04507 or ACBEEBDG_06743 or ACBEEBDG_06744 or (ACBEEBDG_00848 and ACBEEBDG_01550) or (ACBEEBDG_00848 and ACBEEBDG_02439) or (ACBEEBDG_00849 and ACBEEBDG_00850 and ACBEEBDG_00851).
- ATP [cytosol] + Fe(III)dicitrate [extracellular space] + H2O [cytosol] -> ADP [cytosol] + 2 Citrate [cytosol] + Iron (Fe3+) [cytosol] + H+ [cytosol] + Phosphate [cytosol]. Iron transport from ferric-dicitrate via ABC system, encoded by ACBEEBDG_02439.
- ATP [cytosol] + Iron (Fe3+) [extracellular space] + H2O [cytosol] -> ADP [cytosol] + Iron (Fe3+) [cytosol] + H+ [cytosol] + Phosphate [cytosol]. Iron (III) transport via ABC system (EC 3.6.3.30), encoded by ACBEEBDG_01550 or ACBEEBDG_03333 or ACBEEBDG_05206.
- ATP [cytosol] + 2 Citrate [extracellular space] + Iron (Fe3+) [extracellular space] + H2O [cytosol] -> ADP [cytosol] + 2 Citrate [cytosol] + Iron (Fe3+) [cytosol] + H+ [cytosol] + Phosphate [cytosol]. Iron  III  dicitrate transport via ABC system, encoded by ACBEEBDG_04600 and ACBEEBDG_04601 and ACBEEBDG_04602.
- Formate [extracellular space] + H+ [extracellular space] -> Formate [cytosol] + H+ [cytosol]. Formate transport in via proton symport, encoded by ACBEEBDG_05367.
- D-Fructose [extracellular space] + Phosphoenolpyruvate [cytosol] -> D-Fructose 1-phosphate [cytosol] + Pyruvate [cytosol]. D-fructose transport via PEP:Pyr PTS, encoded by ACBEEBDG_00830 or ACBEEBDG_02631 or (ACBEEBDG_01226 and ACBEEBDG_01227) or (ACBEEBDG_00830 and ACBEEBDG_01226 and ACBEEBDG_01227).
- D-Galactonate [extracellular space] + H+ [extracellular space] -> D-Galactonate [cytosol] + H+ [cytosol]. D-galactonate transport via proton symport, reversible, encoded by ACBEEBDG_04426.
- ATP [cytosol] + Galactomannan(n=4 repeat units mannose, alpha-1,4 man) [extracellular space] + H2O [cytosol] -> ADP [cytosol] + Galactomannan(n=4 repeat units mannose, alpha-1,4 man) [cytosol] + H+ [cytosol] + Phosphate [cytosol]. Galactomannan transport via ABC system, encoded by ACBEEBDG_06242 and ACBEEBDG_06283.
- ATP [cytosol] + Galactomannan(n=6 repeat units mannose, alpha-1,4 man) [extracellular space] + H2O [cytosol] -> ADP [cytosol] + Galactomannan(n=6 repeat units mannose, alpha-1,4 man) [cytosol] + H+ [cytosol] + Phosphate [cytosol]. Galactomannan transport via ABC system, encoded by ACBEEBDG_06242 and ACBEEBDG_06283.
- Galactitol [extracellular space] + Phosphoenolpyruvate [cytosol] -> Galactitol 1-phosphate [cytosol] + Pyruvate [cytosol]. Galactitol transport via PEP:Pyr PTS, encoded by ACBEEBDG_02631.
- D-Galacturonate [extracellular space] + H+ [extracellular space] -> D-Galacturonate [cytosol] + H+ [cytosol]. D-galacturonate transport via proton symport, reversible, encoded by ACBEEBDG_04428 or ACBEEBDG_07277.
- ATP [cytosol] + D-Galactose [extracellular space] + H2O [cytosol] -> ADP [cytosol] + D-Galactose [cytosol] + H+ [cytosol] + Phosphate [cytosol]. D-galactose transport via ABC system (EC 3.6.3.17), encoded by ACBEEBDG_04953 and ACBEEBDG_07506.
- D-Glucosamine [extracellular space] + Phosphoenolpyruvate [cytosol] -> D-Glucosamine 6-phosphate [cytosol] + Pyruvate [cytosol]. D-glucosamine transport via PEP:Pyr PTS, encoded by ACBEEBDG_01226 and ACBEEBDG_01227.
- ATP [cytosol] + Glucomannan (n=4 repeat units, glc beta-1,4 man) [extracellular space] + H2O [cytosol] -> ADP [cytosol] + Glucomannan (n=4 repeat units, glc beta-1,4 man) [cytosol] + H+ [cytosol] + Phosphate [cytosol]. Glucomannan transport via ABC system, encoded by ACBEEBDG_06242 and ACBEEBDG_06283.
- ATP [cytosol] + Glucomannan (n=6 repeat units, glc beta-1,4 man) [extracellular space] + H2O [cytosol] -> ADP [cytosol] + Glucomannan (n=6 repeat units, glc beta-1,4 man) [cytosol] + H+ [cytosol] + Phosphate [cytosol]. Glucomannan transport via ABC system, encoded by ACBEEBDG_06242 and ACBEEBDG_06283.
- D Gluconate [extracellular space] + H+ [extracellular space] -> D Gluconate [cytosol] + H+ [cytosol]. D gluconate transport via proton symport, encoded by ACBEEBDG_07421.
- D-Glucuronate [extracellular space] + H+ [extracellular space] -> D-Glucuronate [cytosol] + H+ [cytosol]. D-glucuronate transport via proton symport, reversible, encoded by ACBEEBDG_04428 or ACBEEBDG_07277.
- ATP [cytosol] + D-Glucose [extracellular space] + H2O [cytosol] -> ADP [cytosol] + D-Glucose [cytosol] + H+ [cytosol] + Phosphate [cytosol]. D-glucose transport via ABC system (EC 3.6.3.17), encoded by ACBEEBDG_04892 or ACBEEBDG_06789 or (ACBEEBDG_04953 and ACBEEBDG_07506) or (ACBEEBDG_04650 and ACBEEBDG_07628 and ACBEEBDG_07630).
- D-Glucose [extracellular space] + Phosphoenolpyruvate [cytosol] -> D-Glucose 6-phosphate [cytosol] + Pyruvate [cytosol]. D-glucose transport via PEP:Pyr PTS, encoded by ACBEEBDG_02631 or ACBEEBDG_04215 or (ACBEEBDG_02878 and ACBEEBDG_04215) or (ACBEEBDG_01226 and ACBEEBDG_01227 and ACBEEBDG_01228).
- ATP [cytosol] + L-Glutamine [extracellular space] + H2O [cytosol] -> ADP [cytosol] + L-Glutamine [cytosol] + H+ [cytosol] + Phosphate [cytosol]. L-glutamine transport via ABC system (EC 3.6.3.21), encoded by ACBEEBDG_01333 or ACBEEBDG_02594 or ACBEEBDG_04202 or ACBEEBDG_05885 or ACBEEBDG_06194 or (ACBEEBDG_01811 and ACBEEBDG_01812) or (ACBEEBDG_04202 and ACBEEBDG_04204) or (ACBEEBDG_05567 and ACBEEBDG_05568 and ACBEEBDG_05569) or (ACBEEBDG_04577 and ACBEEBDG_04578 and ACBEEBDG_04579 and ACBEEBDG_04580).
- ATP [cytosol] + Beta-1,3/1,4-glucan (Barley, n=6, Glc beta1->3,4 Glc) [extracellular space] + H2O [cytosol] -> ADP [cytosol] + Beta-1,3/1,4-glucan (Barley, n=6, Glc beta1->3,4 Glc) [cytosol] + H+ [cytosol] + Phosphate [cytosol]. Glucan transport via ATP transporter, no gene assigned.
- ATP [cytosol] + Beta-1,3/1,4-glucan (Barley, n=4, Glc beta1->3,4 Glc) [extracellular space] + H2O [cytosol] -> ADP [cytosol] + Beta-1,3/1,4-glucan (Barley, n=4, Glc beta1->3,4 Glc) [cytosol] + H+ [cytosol] + Phosphate [cytosol]. Glucan transport via ATP transporter, no gene assigned.
- ATP [cytosol] + L-Glutamate [extracellular space] + H2O [cytosol] -> ADP [cytosol] + L-Glutamate [cytosol] + H+ [cytosol] + Phosphate [cytosol]. L-glutamate transport via ABC system (EC 3.6.3.21), encoded by ACBEEBDG_01333 or ACBEEBDG_02594 or ACBEEBDG_04202 or ACBEEBDG_04204 or ACBEEBDG_05885 or (ACBEEBDG_04202 and ACBEEBDG_04204).
- L-Glutamate [extracellular space] + H+ [extracellular space] -> L-Glutamate [cytosol] + H+ [cytosol]. L glutamate transport via proton symport  reversible, encoded by ACBEEBDG_00503 or ACBEEBDG_00822 or ACBEEBDG_02564.
- L-Glutamate [extracellular space] + Sodium [extracellular space] -> L-Glutamate [cytosol] + Sodium [cytosol]. Na+/glutamate symport, encoded by ACBEEBDG_00503 or ACBEEBDG_00822 or ACBEEBDG_01427.
- Glycerol 3-phosphate [extracellular space] + H+ [extracellular space] -> Glycerol 3-phosphate [cytosol] + H+ [cytosol]. Glycerol 3 phosphate transport in via proton symport, encoded by ACBEEBDG_04562.
- ATP [cytosol] + Glycine betaine [extracellular space] + H2O [cytosol] -> ADP [cytosol] + Glycine betaine [cytosol] + H+ [cytosol] + Phosphate [cytosol]. Glycine betaine transport via ABC system, encoded by ACBEEBDG_00087 or ACBEEBDG_03078 or ACBEEBDG_04060 or (ACBEEBDG_03738 and ACBEEBDG_03739) or (ACBEEBDG_03739 and ACBEEBDG_03740) or (ACBEEBDG_06247 and ACBEEBDG_06574).
- Glycine betaine [extracellular space] + H+ [extracellular space] -> Glycine betaine [cytosol] + H+ [cytosol]. Glycine betaine transport via proton symport, reversible, encoded by ACBEEBDG_02539 or ACBEEBDG_04664.
- ATP [cytosol] + Glycerol 3-phosphate [extracellular space] + H2O [cytosol] -> ADP [cytosol] + Glycerol 3-phosphate [cytosol] + H+ [cytosol] + Phosphate [cytosol]. Sn-Glycerol 3-phosphate transport via ABC system (EC 3.6.3.20), encoded by (ACBEEBDG_02169 and ACBEEBDG_04649 and ACBEEBDG_07487) or (ACBEEBDG_04648 and ACBEEBDG_04649 and ACBEEBDG_04650).
- Glycerol 3-phosphate [extracellular space] + Phosphate [cytosol] -> Glycerol 3-phosphate [cytosol] + Phosphate [extracellular space]. Glycerol-3-phosphate : phosphate antiporter, encoded by ACBEEBDG_02519.
- ATP [cytosol] + Gly-Cys [extracellular space] + H2O [cytosol] -> ADP [cytosol] + Gly-Cys [cytosol] + Phosphate [cytosol]. Gly-Cys ABC transporters, encoded by ACBEEBDG_04485.
- ATP [cytosol] + Gly-Gln [extracellular space] + H2O [cytosol] -> ADP [cytosol] + Gly-Gln [cytosol] + H+ [cytosol] + Phosphate [cytosol]. Dipeptide transport via ABC system gly-gln, encoded by ACBEEBDG_04485.
- ATP [cytosol] + Glycine-glycine-glutamine tripeptide [extracellular space] + H2O [cytosol] -> ADP [cytosol] + Glycine-glycine-glutamine tripeptide [cytosol] + H+ [cytosol] + Phosphate [cytosol]. Tripeptide transport, encoded by ACBEEBDG_04485.
- ATP [cytosol] + Gly-Leu [extracellular space] + H2O [cytosol] -> ADP [cytosol] + Gly-Leu [cytosol] + Phosphate [cytosol]. Gly-Leu ABC transporters, encoded by ACBEEBDG_04485.
- ATP [cytosol] + Gly-Met [extracellular space] + H2O [cytosol] -> ADP [cytosol] + Gly-Met [cytosol] + H+ [cytosol] + Phosphate [cytosol]. Dipeptide transport via ABC system gly-met, encoded by ACBEEBDG_04485.
- ATP [cytosol] + Gly-Phe [extracellular space] + H2O [cytosol] -> ADP [cytosol] + Gly-Phe [cytosol] + Phosphate [cytosol]. Gly-Phe ABC transporters, encoded by ACBEEBDG_04485.
- ATP [cytosol] + Gly-Tyr [extracellular space] + H2O [cytosol] -> ADP [cytosol] + Gly-Tyr [cytosol] + Phosphate [cytosol]. Gly-Try ABC transporters, encoded by ACBEEBDG_04485.
- GMP [extracellular space] + H+ [extracellular space] -> GMP [cytosol] + H+ [cytosol]. GMP transport inout via proton symport, no gene assigned.
- ATP [cytosol] + Reduced glutathione [extracellular space] + H2O [cytosol] -> ADP [cytosol] + Reduced glutathione [cytosol] + H+ [cytosol] + Phosphate [cytosol]. Glutathione transport, encoded by (ACBEEBDG_02817 and ACBEEBDG_04202) or (ACBEEBDG_04202 and ACBEEBDG_04204) or (ACBEEBDG_04948 and ACBEEBDG_04949) or (ACBEEBDG_04948 and ACBEEBDG_06244) or (ACBEEBDG_04948 and ACBEEBDG_04949 and ACBEEBDG_04950) or (ACBEEBDG_04948 and ACBEEBDG_04950 and ACBEEBDG_06244).
- Hydrogen sulfide [cytosol] <-> Hydrogen sulfide [extracellular space]. H2s transport (diffusion), spontaneous (no gene).
- ATP [cytosol] + H2O [cytosol] + Bicarbonate [extracellular space] -> ADP [cytosol] + H+ [cytosol] + Bicarbonate [cytosol] + Phosphate [cytosol]. Bicarbonate transport via ABC, encoded by ACBEEBDG_03333.
- ATP [cytosol] + H2O [cytosol] + Protoheme [extracellular space] -> ADP [cytosol] + H+ [cytosol] + Protoheme [cytosol] + Phosphate [cytosol]. Heme transport via ABC system (EC 3.6.3.41), encoded by (ACBEEBDG_01550 and ACBEEBDG_03065 and ACBEEBDG_03067) or (ACBEEBDG_03065 and ACBEEBDG_03067 and ACBEEBDG_03068 and ACBEEBDG_03069).
- ATP [cytosol] + H2O [cytosol] + Hexanesulfonate [extracellular space] -> ADP [cytosol] + H+ [cytosol] + Hexanesulfonate [cytosol] + Phosphate [cytosol]. Hexanesulfonate transport via ABC system, encoded by ACBEEBDG_03866 and ACBEEBDG_03867 and ACBEEBDG_03868.
- ATP [cytosol] + H2O [cytosol] + L-Histidine [extracellular space] -> ADP [cytosol] + H+ [cytosol] + L-Histidine [cytosol] + Phosphate [cytosol]. L-histidine transport via ABC system (EC 3.6.3.21), encoded by ACBEEBDG_01333 or ACBEEBDG_02594 or ACBEEBDG_04202 or ACBEEBDG_05885.
- H+ [extracellular space] + L-Histidine [extracellular space] -> H+ [cytosol] + L-Histidine [cytosol]. L histidine reversible transport via proton symport, encoded by ACBEEBDG_04421 or ACBEEBDG_04576.
- 4-Amino-5-hydroxymethyl-2-methylpyrimidine [extracellular space] + ATP [cytosol] + H2O [cytosol] -> 4-Amino-5-hydroxymethyl-2-methylpyrimidine [cytosol] + ADP [cytosol] + H+ [cytosol] + Phosphate [cytosol]. Hydroxymethl pyrimidine phosphate ABC transport, encoded by ACBEEBDG_03579 or ACBEEBDG_05034 or (ACBEEBDG_03579 and ACBEEBDG_03580) or (ACBEEBDG_03580 and ACBEEBDG_05034).
- 4-Hydroxyphenylacetate [extracellular space] + H+ [extracellular space] -> 4-Hydroxyphenylacetate [cytosol] + H+ [cytosol]. Ydroxyphenylacetate transport in via proton symporter, no gene assigned.
- H+ [extracellular space] + Hydroquinone [extracellular space] <-> H+ [cytosol] + Hydroquinone [cytosol]. Hydroquinone transport inout via proton symport, no gene assigned.
- ATP [cytosol] + H2O [cytosol] + L-Isoleucine [extracellular space] -> ADP [cytosol] + H+ [cytosol] + L-Isoleucine [cytosol] + Phosphate [cytosol]. L-isoleucine transport via ABC system, encoded by ACBEEBDG_01333 or ACBEEBDG_02594 or ACBEEBDG_04202 or ACBEEBDG_05885 or (ACBEEBDG_00391 and ACBEEBDG_00392 and ACBEEBDG_00393).
- H+ [extracellular space] + L-Isoleucine [extracellular space] -> H+ [cytosol] + L-Isoleucine [cytosol]. L isoleucine reversible transport via proton symport, encoded by ACBEEBDG_00409 or ACBEEBDG_03064 or ACBEEBDG_04531.
- ATP [cytosol] + H2O [cytosol] + Myo-Inositol [extracellular space] -> ADP [cytosol] + H+ [cytosol] + Myo-Inositol [cytosol] + Phosphate [cytosol]. Inositol transport in via ABC transport, encoded by ACBEEBDG_00560.
- H+ [extracellular space] + Inosine [extracellular space] -> H+ [cytosol] + Inosine [cytosol]. Inosine transport in via proton symport, encoded by ACBEEBDG_04165.
- ATP [cytosol] + H2O [cytosol] + Isethionate [extracellular space] -> ADP [cytosol] + H+ [cytosol] + Isethionate [cytosol] + Phosphate [cytosol]. Isethionate transport via ABC system, encoded by ACBEEBDG_03866 and ACBEEBDG_03867 and ACBEEBDG_03868.